One subsystem of 471876.6 (emmamglass/Bacterial_Pathogens_GENRE_Database), a genome-scale metabolic model of Streptococcus pyogenes NZ131: 9 reactions and 11 genes.
The model file names no subsystems; reactions are grouped by the subsystem or pathway that their identifiers have in BiGG, VMH, KEGG or MetaCyc, so a group may be only a fragment of its pathway.
Identifiers like spy:SPy_1140 are KEGG genes, often of other species, which seem to stand in for this genome's matching genes.

1. ATP:5-fluorodeoxyuridine 5'-phosphotransferase, EC 2.7.1.21
   Floxuridine + ATP <=> 5-Fluorodeoxyuridine monophosphate + ADP + H+  (cytosol)
   Genes: spy:SPy_1140

2. 6-Methylthiopurine 5'-Monophosphate Ribonucleotide:Diphosphate Phospho-D-Ribosyltransferase, EC 2.4.2.8
   6-Methylmercaptopurine + PRPP <=> 6-Methylthioinosine-5'-monophosphate + PPi + H+  (cytosol)
   Genes: spz:M5005_Spy0012

3. 6-Thioinosine 5'-Monophosphate:Diphosphate Phospho-D-Ribosyltransferase, EC 2.4.2.8
   Mercaptopurine + PRPP <=> 6-Thioinosine 5'-monophosphate + PPi + H+  (cytosol)
   Genes: spz:M5005_Spy0012

4. 6-thioinosine 5'-monophosphate:NAD+ oxidoreductase, EC 1.1.1.205
   6-Thioinosine 5'-monophosphate + H2O + NAD <=> 6-Thioxanthine 5'-monophosphate + NADH + H+  (cytosol)
   Genes: hwa:HQ_2382A or spy:SPy_2206

5. 6-Thioxanthine 5'-Monophosphate:L-Glutamine Amido-Ligase (Amp-Forming), EC 6.3.5.2
   H2O + ATP + L-Glutamine + 6-Thioxanthine 5'-monophosphate <=> 6-Thioguanosine monophosphate + PPi + AMP + L-Glutamate + 3 H+  (cytosol)
   Genes: spy:SPy_1204

6. 6-Thioguanosine Monophosphate:Diphosphate Phospho-D-Ribosyltransferase, EC 2.4.2.8
   Thioguanine + PRPP <=> 6-Thioguanosine monophosphate + PPi + H+  (cytosol)
   Genes: spz:M5005_Spy0012

7. 5-fluorouridine:phosphate alpha-D-ribosyltransferase, EC 2.4.2.3
   5-FU + Ribose 1-phosphate => 5-Fluorouridine + Phosphate  (cytosol)
   Genes: spy:SPy_1869 or psyt:DSAG12_03462

8. ATP:5-fluorouridine 5'-phosphotransferase, EC 2.7.1.48
   5-Fluorouridine + ATP <=> 5-Fluorouridine monophosphate + ADP + H+  (cytosol)
   Genes: spy:SPy_1368 or sds:SDEG_1288

9. 5'-deoxy-5-fluorocytidine aminohydrolase, EC 3.5.4.5
   5'-Deoxy-5-fluorocytidine + H2O + H+ <=> Doxifluridine + NH3  (cytosol)
   Genes: spm:spyM18_1181 or sagp:V193_04415

Genes: spy:SPy_1140, spy:SPy_1368, sds:SDEG_1288, hwa:HQ_2382A, spy:SPy_2206, spz:M5005_Spy0012, spy:SPy_1869, psyt:DSAG12_03462, spy:SPy_1204, spm:spyM18_1181, sagp:V193_04415

Subsystem: Drug metabolism - other enzymes